Fatty acid activation in an organism or community that the file does not name
Subsystem of SRR9275431.asm1 (Gibbons-Lab/2021_microbiome_course_data), a genome-scale metabolic model of an organism or community that the file does not name. It holds 7 reactions and 5 genes.
The model file names no subsystems; reactions are grouped by the subsystem or pathway that their identifiers have in BiGG, VMH, KEGG or MetaCyc, so a group may be only a fragment of its pathway.

1. Fatty acid  CoA ligase  hexadecanoate, EC 6.2.1.3
   ATP + CoA + Hexadecanoate (n-C16:0) => AMP + Palmitoyl-CoA (n-C16:0CoA) + Diphosphate  (cytosol)
   Genes: k141_141_17 or k141_159_17 or k141_17_77 or k141_22_17 or k141_22_48

2. Fatty acid  CoA ligase  hexadecenoate
   ATP + CoA + Hexadecenoate (n-C16:1) => AMP + Hexadecenoyl-CoA (n-C16:1CoA) + Diphosphate  (cytosol)
   Genes: k141_141_17 or k141_159_17 or k141_17_77 or k141_22_17 or k141_22_48

3. Fatty acid  CoA ligase  octadecanoate, EC 6.2.1.3
   ATP + CoA + Octadecanoate (n-C18:0) => AMP + Diphosphate + Stearoyl-CoA (n-C18:0CoA)  (cytosol)
   Genes: k141_141_17 or k141_159_17 or k141_17_77 or k141_22_17 or k141_22_48

4. Fatty acid  CoA ligase  octadecenoate
   ATP + CoA + Octadecenoate (n-C18:1) => AMP + Octadecenoyl-CoA (n-C18:1CoA) + Diphosphate  (cytosol)
   Genes: k141_141_17 or k141_159_17 or k141_17_77 or k141_22_17 or k141_22_48

5. Fatty-acid--CoA ligase
   ATP + CoA + Vaccenic acid => AMP + Diphosphate + Vaccenyl coenzyme A  (cytosol)
   Genes: k141_159_17 or k141_17_77 or k141_22_17

6. Linoleic acid:CoA ligase (AMP-forming), EC 6.2.1.3
   ATP + CoA + Linoleic acid (all cis C18:2) n-6 => AMP + Linoleic coenzyme A + Diphosphate  (cytosol)
   Genes: k141_141_17 or k141_159_17 or k141_17_77 or k141_22_17 or k141_22_48

7. Fatty-acid--CoA ligase (octanoate), EC 6.2.1.3
   ATP + CoA + Octanoate (n-C8:0) => AMP + Octanoyl-CoA (n-C8:0CoA) + Diphosphate  (cytosol)
   Genes: k141_141_17 or k141_159_17 or k141_17_77 or k141_22_17 or k141_22_48

Genes: k141_141_17, k141_159_17, k141_17_77, k141_22_17, k141_22_48